Pentose phosphate pathway in Streptococcus agalactiae CNCTC 10/84
Subsystem of 1427374.3 (emmamglass/PATHGENN), a genome-scale metabolic model of Streptococcus agalactiae CNCTC 10/84. It holds 19 reactions and 31 genes.
The model file names no subsystems; reactions are grouped by the subsystem or pathway that their identifiers have in BiGG, VMH, KEGG or MetaCyc, so a group may be only a fragment of its pathway.
Gene identifiers with a prefix, such as sagn:W903_0885, appear to be sequence matches in KEGG and can belong to other species.

1. ATP:(R)-glycerate 2-phosphotransferase, EC 2.7.1.-, 2.7.1.165, 2.7.1.31
   Glycerate + ATP <-> 2-Phospho-D-glycerate + ADP + H+  (cytosol)
   Genes: sagn:W903_0885 or caer:CSV91_07250

2. ATP:2-dehydro-3-deoxy-D-gluconate 6-phosphotransferase, EC 2.7.1.45
   2-keto-3-deoxygluconate + ATP <-> 2-Dehydro-3-deoxy-D-galactonate 6-phosphate + ADP + H+  (cytosol)
   Genes: sagn:W903_1843 or sagn:W903_0783

3. Phosphoglucomutase, EC 5.4.2.2, 5.4.2.7
   Ribose 1-phosphate <-> alpha-D-Ribose 5-phosphate  (cytosol)
   Genes: stur:STURON_00823 or sagn:W903_0614 or san:gbs1100 or sag:SAG1182

4. Transketolase, EC 2.2.1.1
   D-Xylulose5-phosphate + alpha-D-Ribose 5-phosphate <-> Sedoheptulose7-phosphate + Glyceraldehyde3-phosphate  (cytosol)
   Genes: sagn:W903_0334 or sagn:W903_0263 or sagn:W903_0262 or apv:Apar_0129

5. D-Fructose 6-phosphate:D-glyceraldehyde-3-phosphate glycolaldehyde transferase, EC 2.2.1.1
   D-Xylulose5-phosphate + D-Erythrose4-phosphate <-> Glyceraldehyde3-phosphate + 6-O-phosphonato-beta-D-fructofuranose  (cytosol)
   Genes: sagn:W903_0334 or sagn:W903_0263 or sagn:W903_0262 or apv:Apar_0129

6. 2-Dehydro-3-Deoxy-D-Gluconate-6-Phosphate D-Glyceraldehyde-3-Phosphate-Lyase, EC 4.1.2.-, 4.1.2.14
   2-Keto-3-deoxy-6-phosphogluconate <-> Pyruvate + Glyceraldehyde3-phosphate  (cytosol)
   Genes: sag:SAG1907 or sagi:MSA_8420

7. Transaldolase, EC 2.2.1.2
   Glyceraldehyde3-phosphate + Sedoheptulose7-phosphate <-> D-fructose-6-phosphate + D-Erythrose4-phosphate  (cytosol)
   Genes: sagn:W903_1799 or sda:GGS_0176

8. 2-Deoxy-D-Ribose-5-Phosphate Acetaldehyde-Lyase (D-Glyceraldehyde-3-Phosphate-Forming), EC 4.1.2.4
   deoxyribose-5-phosphate <-> Acetaldehyde + Glyceraldehyde3-phosphate  (cytosol)
   Genes: sagn:W903_1974

9. D-Arabino-Hex-3-Ulose-6-Phosphate Isomerase, EC 5.3.1.27
   D-arabino-6-Phospho-hex-3-ulose <-> 6-O-phosphonato-beta-D-fructofuranose  (cytosol)
   Genes: mst:Msp_0247

10. 6-Phosphogluconolactonase, EC 3.1.1.31
   6-phospho-D-glucono-1-5-lactone + H2O <-> 6-Phospho-D-gluconate + H+  (cytosol)
   Genes: scc:Spico_0154

11. Phosphogluconate Dehydrogenase (Decarboxylating), EC 1.1.1.351, 1.1.1.44
   NADP + 6-Phospho-D-gluconate <-> NADPH + CO2 + D-Ribulose5-phosphate  (cytosol)
   Genes: snu:SPNA45_01674

12. 5-phosphoribose isomerase, EC 5.3.1.6
   ribose-5-phosphate <-> D-Ribulose5-phosphate  (cytosol)
   Genes: sag:SAG1183 or sde:Sde_0612

13. Erythrose-4-Phosphate Epimerase, EC 5.1.3.1
   D-Ribulose5-phosphate <-> D-Xylulose5-phosphate  (cytosol)
   Genes: sak:SAK_1798

14. D-Xylulose 5-Phosphate D-Glyceraldehyde-3-Phosphate-Lyase (Adding Phosphate; Acetyl-Phosphate-Forming), EC 4.1.2.22, 4.1.2.9
   Phosphate + D-Xylulose5-phosphate -> H2O + Glyceraldehyde3-phosphate + Acetylphosphate  (cytosol)
   Genes: sagn:W903_1789

15. Gluconokinase, EC 2.7.1.12
   GLCN + ATP <-> ADP + H+ + 6-Phospho-D-gluconate  (cytosol)
   Genes: sfc:Spiaf_2196

16. Ribokinase, EC 2.7.1.15
   ATP + D-Ribose <-> ADP + H+ + ribose-5-phosphate  (cytosol)
   Genes: thq:T2812B_09120 or sagn:W903_0177 or mbj:KQ51_01759 or pvg:CRN77_11395

17. 5-phosphoribose pyrophosphorylase, EC 2.7.6.1
   ATP + ribose-5-phosphate <-> AMP + H+ + PRPP  (cytosol)
   Genes: sag:SAG1097 or sag:SAG0018

18. 2-Deoxy-D-ribose 1-phosphate 1,5-phosphomutase, EC 5.4.2.7
   deoxyribose-1-phosphate <-> deoxyribose-5-phosphate  (cytosol)
   Genes: sag:SAG1182

19. Deoxyribokinase, EC 2.7.1.15
   deoxyribose-5-phosphate + ADP + H+ <-> Thyminose + ATP  (cytosol)
   Genes: thq:T2812B_09120 or sagn:W903_0177 or mbj:KQ51_01759 or pvg:CRN77_11395